A KEGG organism pathway
Organism: Brucella suis 1330 (Prokaryotes > Bacteria > Alphaproteobacteria > Brucella) (part 2 of 7)
Genes are placed on KEGG's reference pathway by orthology. The organism may not use every step.

Reaction sequence 9:
8. D-Fructose 1,6-bisphosphate <=> D-Fructose 6-phosphate. D-Fructose 1,6-bisphosphate + H2O <=> D-Fructose 6-phosphate + Orthophosphate (R00762, EC 3.1.3.11). Catalysed by fructose-1,6-bisphosphatase I: fbp (BRA0872); fructose-1,6-bisphosphatase II / sedoheptulose-1,7-bisphosphatase: glpX (BR1273).

Reaction sequence 10:
1. GTP <=> Formamidopyrimidine nucleoside triphosphate. Reaction R00428 (folE), as in step 1 of reaction sequence 3.
2. Formamidopyrimidine nucleoside triphosphate <=> 2,5-Diaminopyrimidine nucleoside triphosphate. Reaction R05046 (folE), as in step 2 of reaction sequence 3.
3. 2,5-Diaminopyrimidine nucleoside triphosphate <=> 2,5-Diamino-6-(5'-triphosphoryl-3',4'-trihydroxy-2'-oxopentyl)-amino-4-oxopyrimidine. Reaction R05048 (folE), as in step 3 of reaction sequence 3.
4. 2,5-Diamino-6-(5'-triphosphoryl-3',4'-trihydroxy-2'-oxopentyl)-amino-4-oxopyrimidine <=> 7,8-Dihydroneopterin 3'-triphosphate. Reaction R04639 (folE), as in step 4 of reaction sequence 3.
5. 7,8-Dihydroneopterin 3'-triphosphate <=> 6-Carboxy-5,6,7,8-tetrahydropterin. 7,8-Dihydroneopterin 3'-triphosphate + H2O <=> 6-Carboxy-5,6,7,8-tetrahydropterin + Acetaldehyde + Triphosphate (R09959, EC 4.1.2.50). Catalysed by 6-pyruvoyltetrahydropterin/6-carboxytetrahydropterin synthase: BR1973.
6. 6-Carboxy-5,6,7,8-tetrahydropterin <=> 7-Carboxy-7-carbaguanine. 6-Carboxy-5,6,7,8-tetrahydropterin <=> 7-Carboxy-7-carbaguanine + Ammonia (R10002, EC 4.3.99.3). Catalysed by 7-carboxy-7-deazaguanine synthase: BR1974.
7. 7-Carboxy-7-carbaguanine <=> 7-Cyano-7-carbaguanine. 2 ATP + Ammonia + 7-Carboxy-7-carbaguanine <=> 2 AMP + 2 Diphosphate + 7-Cyano-7-carbaguanine (R09978, EC 6.3.4.20). Catalysed by 7-cyano-7-deazaguanine synthase: BR1972.
8. 7-Cyano-7-carbaguanine <=> 7-Aminomethyl-7-carbaguanine. 7-Aminomethyl-7-carbaguanine + 2 NADP+ <=> 7-Cyano-7-carbaguanine + 2 NADPH + 2 H+ (R07605, EC 1.7.1.13). Catalysed by 7-cyano-7-deazaguanine reductase: BR1183.

Reaction sequence 11:
1. Phosphoenolpyruvate + D-Erythrose 4-phosphate <=> 2-Dehydro-3-deoxy-D-arabino-heptonate 7-phosphate. Phosphoenolpyruvate + D-Erythrose 4-phosphate + H2O <=> 2-Dehydro-3-deoxy-D-arabino-heptonate 7-phosphate + Orthophosphate (R01826, EC 2.5.1.54). Catalysed by 3-deoxy-7-phosphoheptulonate synthase: dhs (BR1013).
2. 2-Dehydro-3-deoxy-D-arabino-heptonate 7-phosphate <=> 3-Dehydroquinate. 2-Dehydro-3-deoxy-D-arabino-heptonate 7-phosphate <=> 3-Dehydroquinate + Orthophosphate (R03083, EC 4.2.3.4). Catalysed by 3-dehydroquinate synthase: aroB (BR2028).
3. 3-Dehydroquinate <=> 3-Dehydroshikimate. 3-Dehydroquinate <=> 3-Dehydroshikimate + H2O (R03084, EC 4.2.1.10). Catalysed by 3-dehydroquinate dehydratase II: aroQ (BR0908).
4. 3-Dehydroshikimate <=> Shikimate. Shikimate + NADP+ <=> 3-Dehydroshikimate + NADPH + H+ (R02413, EC 1.1.1.25). Catalysed by shikimate dehydrogenase: aroE (BR2069).
5. Shikimate <=> Shikimate 3-phosphate. ATP + Shikimate <=> ADP + Shikimate 3-phosphate (R02412, EC 2.7.1.71). Catalysed by shikimate kinase: aroK (BR2029).
6. Shikimate 3-phosphate <=> 5-O-(1-Carboxyvinyl)-3-phosphoshikimate. Phosphoenolpyruvate + Shikimate 3-phosphate <=> Orthophosphate + 5-O-(1-Carboxyvinyl)-3-phosphoshikimate (R03460, EC 2.5.1.19). Catalysed by 3-phosphoshikimate 1-carboxyvinyltransferase: aroA (BR0025).
7. 5-O-(1-Carboxyvinyl)-3-phosphoshikimate <=> Chorismate. 5-O-(1-Carboxyvinyl)-3-phosphoshikimate <=> Chorismate + Orthophosphate (R01714, EC 4.2.3.5). Catalysed by chorismate synthase: aroC (BR0428).

Reaction sequence 12:
1. D-Fructose 6-phosphate <=> D-Glucosamine 6-phosphate. L-Glutamine + D-Fructose 6-phosphate <=> L-Glutamate + D-Glucosamine 6-phosphate (R00768, EC 2.6.1.16). Catalysed by glutamine---fructose-6-phosphate transaminase (isomerizing): glmS (BRA0582), nagB (BRA0912).
2. D-Glucosamine 6-phosphate <=> alpha-D-Glucosamine 1-phosphate. alpha-D-Glucosamine 1-phosphate <=> D-Glucosamine 6-phosphate (R02060, EC 5.4.2.10). Catalysed by phosphoglucosamine mutase: glmM (BR1690).
3. alpha-D-Glucosamine 1-phosphate <=> N-Acetyl-alpha-D-glucosamine 1-phosphate. Acetyl-CoA + alpha-D-Glucosamine 1-phosphate <=> CoA + N-Acetyl-alpha-D-glucosamine 1-phosphate (R05332, EC 2.3.1.157). Catalysed by bifunctional UDP-N-acetylglucosamine pyrophosphorylase / glucosamine-1-phosphate N-acetyltransferase: glmU (BRA0583).
4. N-Acetyl-alpha-D-glucosamine 1-phosphate <=> UDP-N-acetyl-alpha-D-glucosamine. UTP + N-Acetyl-alpha-D-glucosamine 1-phosphate <=> Diphosphate + UDP-N-acetyl-alpha-D-glucosamine (R00416, EC 2.7.7.23). Catalysed by bifunctional UDP-N-acetylglucosamine pyrophosphorylase / glucosamine-1-phosphate N-acetyltransferase: glmU.
5. UDP-N-acetyl-alpha-D-glucosamine <=> UDP-N-acetyl-3-(1-carboxyvinyl)-D-glucosamine. Phosphoenolpyruvate + UDP-N-acetyl-alpha-D-glucosamine <=> UDP-N-acetyl-3-(1-carboxyvinyl)-D-glucosamine + Orthophosphate (R00660, EC 2.5.1.7). Catalysed by UDP-N-acetylglucosamine 1-carboxyvinyltransferase: murA (BR0254).
6. UDP-N-acetyl-3-(1-carboxyvinyl)-D-glucosamine <=> UDP-N-acetylmuramate. UDP-N-acetylmuramate + NAD+ <=> UDP-N-acetyl-3-(1-carboxyvinyl)-D-glucosamine + NADH + H+ (R03191, EC 1.3.1.98). Catalysed by UDP-N-acetylmuramate dehydrogenase: murB (BR1429). Alternatively: UDP-N-acetylmuramate + NADP+ <=> UDP-N-acetyl-3-(1-carboxyvinyl)-D-glucosamine + NADPH + H+ (R03192, EC 1.3.1.98). Catalysed by UDP-N-acetylmuramate dehydrogenase: murB.

Reaction sequence 13:
1. Chorismate <=> Anthranilate. Chorismate + Ammonia <=> Anthranilate + Pyruvate + H2O (R00985, EC 4.1.3.27). Catalysed by anthranilate synthase: trpE (BR1570). Alternatively: Chorismate + L-Glutamine <=> Anthranilate + Pyruvate + L-Glutamate (R00986, EC 4.1.3.27). Catalysed by anthranilate synthase: trpE.
2. Anthranilate <=> N-(5-Phospho-D-ribosyl)anthranilate. N-(5-Phospho-D-ribosyl)anthranilate + Diphosphate <=> Anthranilate + 5-Phospho-alpha-D-ribose 1-diphosphate (R01073, EC 2.4.2.18). Catalysed by anthranilate phosphoribosyltransferase: trpD (BR1140).
3. N-(5-Phospho-D-ribosyl)anthranilate <=> 1-(2-Carboxyphenylamino)-1-deoxy-D-ribulose 5-phosphate (R03509, EC 5.3.1.24). Catalysed by phosphoribosylanthranilate isomerase: trpF (BR2111).
4. 1-(2-Carboxyphenylamino)-1-deoxy-D-ribulose 5-phosphate <=> Indoleglycerol phosphate. 1-(2-Carboxyphenylamino)-1-deoxy-D-ribulose 5-phosphate <=> Indoleglycerol phosphate + CO2 + H2O (R03508, EC 4.1.1.48). Catalysed by indole-3-glycerol phosphate synthase: trpC (BR1141).
5. Indoleglycerol phosphate <=> L-Tryptophan. L-Serine + Indoleglycerol phosphate <=> L-Tryptophan + D-Glyceraldehyde 3-phosphate + H2O (R02722, EC 4.2.1.20). Catalysed by tryptophan synthase alpha chain: trpA (BR2108); tryptophan synthase beta chain: trpB (BR2110).

Reaction sequence 14:
1. Uracil <=> 5,6-Dihydrouracil. 5,6-Dihydrouracil + NAD+ <=> Uracil + NADH + H+ (R00977, EC 1.3.1.1). Catalysed by dihydropyrimidine dehydrogenase (NAD+) subunit PreT: BR0283; dihydropyrimidine dehydrogenase (NAD+) subunit PreA: BR0282.
2. 5,6-Dihydrouracil <=> 3-Ureidopropionate. 5,6-Dihydrouracil + H2O <=> 3-Ureidopropionate (R02269, EC 3.5.2.2). Catalysed by dihydropyrimidinase: dhT (BR0278).
3. 3-Ureidopropionate <=> beta-Alanine. 3-Ureidopropionate + H2O <=> beta-Alanine + CO2 + Ammonia (R00905, EC 3.5.1.6). Catalysed by beta-ureidopropionase / N-carbamoyl-L-amino-acid hydrolase: BR0279.
4. New starting compound: Thymine <=> (R)-5,6-Dihydrothymine. (R)-5,6-Dihydrothymine + NAD+ <=> Thymine + NADH + H+ (R11026, EC 1.3.1.1). Catalysed by dihydropyrimidine dehydrogenase (NAD+) subunit PreT: BR0283; dihydropyrimidine dehydrogenase (NAD+) subunit PreA: BR0282.
5. (R)-5,6-Dihydrothymine <=> (R)-3-Ureidoisobutyrate. (R)-5,6-Dihydrothymine + H2O <=> (R)-3-Ureidoisobutyrate (R03055, EC 3.5.2.2). Catalysed by dihydropyrimidinase: dhT.
6. (R)-3-Ureidoisobutyrate <=> (R)-3-Amino-2-methylpropanoate. (R)-3-Ureidoisobutyrate + H2O <=> (R)-3-Amino-2-methylpropanoate + CO2 + Ammonia (R04666, EC 3.5.1.6). Catalysed by beta-ureidopropionase / N-carbamoyl-L-amino-acid hydrolase: BR0279.

Reaction sequence 15:
1. Acetyl-CoA + Oxaloacetate <=> Citrate. Reaction R00351 (gltA), as in step 1 of reaction sequence 2.
2. Citrate <=> cis-Aconitate. Reaction R01325 (acnA), as in step 2 of reaction sequence 2.
3. cis-Aconitate <=> Isocitrate. Reaction R01900 (acnA), as in step 2 of reaction sequence 2.
4. Isocitrate <=> Glyoxylate. Isocitrate <=> Succinate + Glyoxylate (R00479, EC 4.1.3.1). Catalysed by isocitrate/methylisocitrate lyase: aceA (BR1614).
5. Acetyl-CoA + Glyoxylate <=> (S)-Malate. (S)-Malate + CoA <=> Acetyl-CoA + H2O + Glyoxylate (R00472, EC 2.3.3.9). Catalysed by malate synthase: glcB (BR1648).
6. (S)-Malate <=> Oxaloacetate. Reaction R00342 (mdh), as in step 10 of reaction sequence 2.

Reaction sequence 16:
1. L-Aspartate <=> 4-Phospho-L-aspartate. Reaction R00480 (aspartate kinase), as in step 1 of reaction sequence 7.
2. 4-Phospho-L-aspartate <=> L-Aspartate 4-semialdehyde. Reaction R02291 (asd), as in step 2 of reaction sequence 7.
3. L-Aspartate 4-semialdehyde <=> L-Homoserine. L-Homoserine + NAD+ <=> L-Aspartate 4-semialdehyde + NADH + H+ (R01773, EC 1.1.1.3). Catalysed by homoserine dehydrogenase: hom (BR1274). Alternatively: L-Homoserine + NADP+ <=> L-Aspartate 4-semialdehyde + NADPH + H+ (R01775, EC 1.1.1.3). Catalysed by homoserine dehydrogenase: hom.
4. L-Homoserine <=> O-Phospho-L-homoserine. ATP + L-Homoserine <=> ADP + O-Phospho-L-homoserine (R01771, EC 2.7.1.39). Catalysed by homoserine kinase type II: thrB (BR0476).
5. O-Phospho-L-homoserine <=> L-Threonine. O-Phospho-L-homoserine + H2O <=> L-Threonine + Orthophosphate (R01466, EC 4.2.3.1). Catalysed by threonine synthase: thrC (BR0484).

Reaction sequence 17:
1. UDP <=> dUDP. Reaction R02018 (BR1043, nrdE, nrdF), as in step 7 of reaction sequence 8.
2. dUDP <=> dUTP. Reaction R02331 (ndk), as in step 8 of reaction sequence 8.
3. dUTP <=> dUMP. dUTP + H2O <=> dUMP + Diphosphate (R02100, EC 3.6.1.23). Catalysed by dUTP diphosphatase: dut (BR1675).
4. dUMP <=> dTMP. dUMP + 5,10-Methylenetetrahydrofolate <=> Dihydrofolate + dTMP (R02101, EC 2.1.1.45). Catalysed by thymidylate synthase: thyA (BR1399).
5. dTMP <=> dTDP. ATP + dTMP <=> ADP + dTDP (R02094, EC 2.7.4.9). Catalysed by dTMP kinase: tmk (BR0992).
6. dTDP <=> dTTP. ATP + dTDP <=> ADP + dTTP (R02093, EC 2.7.4.6). Catalysed by nucleoside-diphosphate kinase: ndk.

Reaction sequence 18 (genes listed for only part of it):
1. AMP <=> IMP. Reaction R00181. No gene is listed for this step.
2. IMP <=> Inosine. IMP + H2O <=> Inosine + Orthophosphate (R01126, EC 3.1.3.5). Catalysed by 5'/3'-nucleotidase: surE (BR0886).
3. From the substrate of step 1: AMP <=> Adenosine. AMP + H2O <=> Adenosine + Orthophosphate (R00183, EC 3.1.3.5). Catalysed by 5'/3'-nucleotidase: surE.
4. Adenosine <=> Inosine. Adenosine + H2O <=> Inosine + Ammonia (R01560, EC 3.5.4.4). Catalysed by purine-nucleoside/S-methyl-5'-thioadenosine phosphorylase / adenosine deaminase: BR1530.
5. Inosine <=> Hypoxanthine. Inosine + Orthophosphate <=> Hypoxanthine + alpha-D-Ribose 1-phosphate (R01863, EC 2.4.2.1). Catalysed by purine-nucleoside/S-methyl-5'-thioadenosine phosphorylase / adenosine deaminase: BR1530.
6. Hypoxanthine <=> Xanthine. Hypoxanthine + NAD+ + H2O <=> Xanthine + NADH + H+ (R01768, EC 1.17.1.4). Catalysed by xanthine dehydrogenase small subunit: BR0349; xanthine dehydrogenase large subunit: BR0350.
7. Xanthine <=> Urate. Xanthine + NAD+ + H2O <=> Urate + NADH + H+ (R02103, EC 1.17.1.4). Catalysed by xanthine dehydrogenase small subunit: BR0349; xanthine dehydrogenase large subunit: BR0350.

Reaction sequence 19:
1. L-Glutamate <=> N-Acetyl-L-glutamate. Acetyl-CoA + L-Glutamate <=> CoA + N-Acetyl-L-glutamate (R00259, EC 2.3.1.1). Catalysed by glutamate N-acetyltransferase / amino-acid N-acetyltransferase: argJ (BR1941).
2. N-Acetyl-L-glutamate <=> N-Acetyl-L-glutamate 5-phosphate. ATP + N-Acetyl-L-glutamate <=> ADP + N-Acetyl-L-glutamate 5-phosphate (R02649, EC 2.7.2.8). Catalysed by acetylglutamate kinase: argB (BRA1025).
3. N-Acetyl-L-glutamate 5-phosphate <=> N-Acetyl-L-glutamate 5-semialdehyde. N-Acetyl-L-glutamate 5-semialdehyde + Orthophosphate + NADP+ <=> N-Acetyl-L-glutamate 5-phosphate + NADPH + H+ (R03443, EC 1.2.1.38). Catalysed by N-acetyl-gamma-glutamyl-phosphate reductase: argC (BR0788).
4. N-Acetyl-L-glutamate 5-semialdehyde <=> N-Acetylornithine. N-Acetylornithine + 2-Oxoglutarate <=> N-Acetyl-L-glutamate 5-semialdehyde + L-Glutamate (R02283, EC 2.6.1.11). Catalysed by acetylornithine/N-succinyldiaminopimelate aminotransferase: BR0301.
5. N-Acetylornithine <=> L-Ornithine. N-Acetylornithine + L-Glutamate <=> L-Ornithine + N-Acetyl-L-glutamate (R02282, EC 2.3.1.35). Catalysed by glutamate N-acetyltransferase / amino-acid N-acetyltransferase: argJ.

Reaction sequence 20:
1. IMP <=> Xanthosine 5'-phosphate. IMP + NAD+ + H2O <=> Xanthosine 5'-phosphate + NADH + H+ (R01130, EC 1.1.1.205). Catalysed by IMP dehydrogenase: guaB (BRA0352).
2. Xanthosine 5'-phosphate <=> GMP. ATP + Xanthosine 5'-phosphate + Ammonia <=> AMP + Diphosphate + GMP (R01230, EC 6.3.5.2). Catalysed by GMP synthase (glutamine-hydrolysing): guaA (BRA0361). Alternatively: ATP + Xanthosine 5'-phosphate + L-Glutamine + H2O <=> AMP + Diphosphate + GMP + L-Glutamate (R01231, EC 6.3.5.2). Catalysed by GMP synthase (glutamine-hydrolysing): guaA.
3. GMP <=> GDP. ATP + GMP <=> ADP + GDP (R00332, EC 2.7.4.8). Catalysed by guanylate kinase: gmk (BR0464).
4. GDP <=> GTP. ATP + GDP <=> ADP + GTP (R00330, EC 2.7.4.6). Catalysed by nucleoside-diphosphate kinase: ndk.

Reaction sequence 21:
1. UMP <=> UDP. ATP + UMP <=> ADP + UDP (R00158, EC 2.7.4.22). Catalysed by uridylate kinase: pyrH (BR1160).
2. UDP <=> UTP. ATP + UDP <=> ADP + UTP (R00156, EC 2.7.4.6). Catalysed by nucleoside-diphosphate kinase: ndk.
3. UTP <=> CTP. ATP + UTP + Ammonia <=> ADP + Orthophosphate + CTP (R00571, EC 6.3.4.2). Catalysed by CTP synthase: pyrG (BR1134). Alternatively: ATP + UTP + L-Glutamine + H2O <=> ADP + Orthophosphate + CTP + L-Glutamate (R00573, EC 6.3.4.2). Catalysed by CTP synthase: pyrG.
4. CTP <=> CDP. ATP + CDP <=> ADP + CTP (R00570, EC 2.7.4.6). Catalysed by nucleoside-diphosphate kinase: ndk.

Reaction sequence 22:
1. L-Histidine <=> Urocanate. L-Histidine <=> Urocanate + Ammonia (R01168, EC 4.3.1.3). Catalysed by histidine ammonia-lyase: hutH (BRA0930).
2. Urocanate <=> 4-Imidazolone-5-propanoate. 4-Imidazolone-5-propanoate <=> Urocanate + H2O (R02914, EC 4.2.1.49). Catalysed by urocanate hydratase: hutU (BRA0932).
3. 4-Imidazolone-5-propanoate <=> N-Formimino-L-glutamate. 4-Imidazolone-5-propanoate + H2O <=> N-Formimino-L-glutamate (R02288, EC 3.5.2.7). Catalysed by imidazolonepropionase: hutI (BRA0929).
4. N-Formimino-L-glutamate <=> N-Formyl-L-glutamate. N-Formimino-L-glutamate + H2O <=> N-Formyl-L-glutamate + Ammonia (R02286, EC 3.5.3.13). Catalysed by formimidoylglutamate deiminase: BRA0928.
5. N-Formyl-L-glutamate <=> L-Glutamate. N-Formyl-L-glutamate + H2O <=> Formate + L-Glutamate (R00525, EC 3.5.1.68). Catalysed by N-formylglutamate deformylase: hutG (BRA0931).

Reaction sequence 23:
1. Pantothenate <=> D-4'-Phosphopantothenate. ATP + Pantothenate <=> ADP + D-4'-Phosphopantothenate (R03018, EC 2.7.1.33). Catalysed by type I pantothenate kinase: coaA (BR2087).
2. D-4'-Phosphopantothenate <=> (R)-4'-Phosphopantothenoyl-L-cysteine. CTP + D-4'-Phosphopantothenate + L-Cysteine <=> CMP + Diphosphate + (R)-4'-Phosphopantothenoyl-L-cysteine (R04231, EC 6.3.2.5). Catalysed by phosphopantothenoylcysteine decarboxylase / phosphopantothenate---cysteine ligase: coaBC (BRA1064).
3. (R)-4'-Phosphopantothenoyl-L-cysteine <=> Pantetheine 4'-phosphate. (R)-4'-Phosphopantothenoyl-L-cysteine <=> Pantetheine 4'-phosphate + CO2 (R03269, EC 4.1.1.36). Catalysed by phosphopantothenoylcysteine decarboxylase / phosphopantothenate---cysteine ligase: coaBC.
4. Pantetheine 4'-phosphate <=> Dephospho-CoA. ATP + Pantetheine 4'-phosphate <=> Diphosphate + Dephospho-CoA (R03035, EC 2.7.7.3). Catalysed by pantetheine-phosphate adenylyltransferase: coaD (BR1095).
5. Dephospho-CoA <=> CoA. ATP + Dephospho-CoA <=> ADP + CoA (R00130, EC 2.7.1.24). Catalysed by dephospho-CoA kinase: BR2070.

Reaction sequence 24:
1. Pimeloyl-[acyl-carrier protein] <=> 8-Amino-7-oxononanoate. Pimeloyl-[acyl-carrier protein] + L-Alanine <=> 8-Amino-7-oxononanoate + Acyl-carrier protein + CO2 (R10124, EC 2.3.1.47). Catalysed by 8-amino-7-oxononanoate synthase: bioF (BRA0491).
2. New starting compound: Pimeloyl-CoA <=> 8-Amino-7-oxononanoate. Pimeloyl-CoA + L-Alanine <=> 8-Amino-7-oxononanoate + CoA + CO2 (R03210, EC 2.3.1.47). Catalysed by 8-amino-7-oxononanoate synthase: bioF.
3. 8-Amino-7-oxononanoate <=> 7,8-Diaminononanoate. S-Adenosyl-L-methionine + 8-Amino-7-oxononanoate <=> S-Adenosyl-4-methylthio-2-oxobutanoate + 7,8-Diaminononanoate (R03231, EC 2.6.1.62). Catalysed by adenosylmethionine---8-amino-7-oxononanoate aminotransferase: bioA (BRA0489).
4. 7,8-Diaminononanoate <=> Dethiobiotin. ATP + 7,8-Diaminononanoate + CO2 <=> ADP + Orthophosphate + Dethiobiotin (R03182, EC 6.3.3.3). Catalysed by dethiobiotin synthetase: bioD (BRA0490).
5. Dethiobiotin <=> Biotin. Dethiobiotin + Sulfur donor + 2 S-Adenosyl-L-methionine + 2 e- + 2 H+ <=> Biotin + 2 L-Methionine + 2 5'-Deoxyadenosine (R01078, EC 2.8.1.6). Catalysed by biotin synthase: bioB (BRA0492).

Reaction sequence 25:
1. Nitrate <=> Nitrite. Nitrite + Acceptor + H2O <=> Nitrate + Reduced acceptor (R00798, EC 1.7.99.-). Catalysed by nitrate reductase / nitrite oxidoreductase, alpha subunit: narG (BRA0299); nitrate reductase / nitrite oxidoreductase, beta subunit: narH (BRA0298); nitrate reductase gamma subunit: narI (BRA0296).
2. Nitrite <=> Nitric oxide. Nitric oxide + H2O + Ferricytochrome c <=> Nitrite + Ferrocytochrome c + H+ (R00783, EC 1.7.2.1). Catalysed by nitrite reductase (NO-forming): BRA0260. Alternatively: Nitric oxide + H2O + Oxidized azurin <=> Nitrite + Reduced azurin + H+ (R00785, EC 1.7.2.1). Catalysed by nitrite reductase (NO-forming): BRA0260.
3. Nitric oxide <=> Nitrous oxide. 2 Nitric oxide + 2 Ferrocytochrome c + 2 H+ <=> Nitrous oxide + 2 Ferricytochrome c + H2O (R00294, EC 1.7.2.5). Catalysed by nitric oxide reductase subunit C: norC (BRA0248); nitric oxide reductase subunit B: norB (BRA0249).
4. Nitrous oxide <=> Nitrogen. Nitrogen + 2 Ferricytochrome c + H2O <=> Nitrous oxide + 2 Ferrocytochrome c + 2 H+ (R02804, EC 1.7.2.4). Catalysed by nitrous-oxide reductase: nosZ (BRA0275).

Reaction sequence 26:
1. GTP <=> (8S)-3',8-Cyclo-7,8-dihydroguanosine 5'-triphosphate. GTP + S-Adenosyl-L-methionine + Reduced acceptor <=> (8S)-3',8-Cyclo-7,8-dihydroguanosine 5'-triphosphate + 5'-Deoxyadenosine + L-Methionine + Acceptor (R09394, EC 4.1.99.22). Catalysed by GTP 3',8-cyclase: moaA (BR0958).
2. (8S)-3',8-Cyclo-7,8-dihydroguanosine 5'-triphosphate <=> Precursor Z. (8S)-3',8-Cyclo-7,8-dihydroguanosine 5'-triphosphate + H2O <=> Precursor Z + Diphosphate (R11372, EC 4.6.1.17). Catalysed by cyclic pyranopterin monophosphate synthase: moaC (BR1142).
3. Precursor Z <=> Molybdopterin. Precursor Z + 2 Thiocarboxy-[sulfur-carrier protein] <=> Molybdopterin + 2 Sulfur-carrier protein (R09395, EC 2.8.1.12). Catalysed by molybdopterin synthase catalytic subunit: moaE (BR0696).
4. Molybdopterin <=> Adenylated molybdopterin. ATP + Molybdopterin <=> Diphosphate + Adenylated molybdopterin (R09726, EC 2.7.7.75). Catalysed by molybdopterin adenylyltransferase: BRA0496.
5. Adenylated molybdopterin <=> Molybdoenzyme molybdenum cofactor. Adenylated molybdopterin + Molybdate <=> Molybdoenzyme molybdenum cofactor + AMP + H2O (R09735, EC 2.10.1.1). Catalysed by molybdopterin molybdotransferase: moeA (BR1143).

Reaction sequence 27:
1. D-Fructose 6-phosphate <=> D-Mannose 6-phosphate. D-Mannose 6-phosphate <=> D-Fructose 6-phosphate (R00772, EC 5.3.1.8). Catalysed by mannose-1-phosphate guanylyltransferase / mannose-6-phosphate isomerase: BRA0347; mannose-6-phosphate isomerase: manA (BR0539).
2. D-Mannose 6-phosphate <=> D-Mannose 1-phosphate (R01818, EC 5.4.2.8). Catalysed by phosphomannomutase: BR0537, BRA0348.
3. D-Mannose 1-phosphate <=> GDP-mannose. GTP + D-Mannose 1-phosphate <=> Diphosphate + GDP-mannose (R00885, EC 2.7.7.13). Catalysed by mannose-1-phosphate guanylyltransferase: BR0538; mannose-1-phosphate guanylyltransferase / mannose-6-phosphate isomerase: BRA0347.
4. GDP-mannose <=> GDP-4-dehydro-6-deoxy-D-mannose. GDP-mannose <=> GDP-4-dehydro-6-deoxy-D-mannose + H2O (R00888, EC 4.2.1.47). Catalysed by GDPmannose 4,6-dehydratase: gmd (BR0522), BRA0419.
5. GDP-4-dehydro-6-deoxy-D-mannose <=> GDP-4-amino-4,6-dideoxy-alpha-D-mannose. GDP-4-amino-4,6-dideoxy-alpha-D-mannose + 2-Oxoglutarate <=> GDP-4-dehydro-6-deoxy-D-mannose + L-Glutamate (R10460, EC 2.6.1.102). Catalysed by perosamine synthetase: BR0521.

Reaction sequence 28:
1. IMP <=> N6-(1,2-Dicarboxyethyl)-AMP. GTP + IMP + L-Aspartate <=> GDP + Orthophosphate + N6-(1,2-Dicarboxyethyl)-AMP (R01135, EC 6.3.4.4). Catalysed by adenylosuccinate synthase: purA (BR1683).
2. N6-(1,2-Dicarboxyethyl)-AMP <=> AMP. N6-(1,2-Dicarboxyethyl)-AMP <=> Fumarate + AMP (R01083, EC 4.3.2.2). Catalysed by adenylosuccinate lyase: purB.
3. AMP <=> ADP. ATP + AMP <=> 2 ADP (R00127, EC 2.7.4.3). Catalysed by adenylate kinase: BR0724, adk (BR1212).
4. ADP <=> ATP. ATP + NDP <=> ADP + Nucleoside triphosphate (R00331, EC 2.7.4.6). Catalysed by nucleoside-diphosphate kinase: ndk.

Reaction sequence 29:
1. Sulfate <=> Adenylyl sulfate. ATP + Sulfate <=> Diphosphate + Adenylyl sulfate (R00529, EC 2.7.7.4). Catalysed by bifunctional enzyme CysN/CysC: cysNC (BR0194); sulfate adenylyltransferase subunit 2: cysD (BR0193).
2. Adenylyl sulfate <=> 3'-Phosphoadenylyl sulfate. ATP + Adenylyl sulfate <=> ADP + 3'-Phosphoadenylyl sulfate (R00509, EC 2.7.1.25). Catalysed by bifunctional enzyme CysN/CysC: cysNC.
3. 3'-Phosphoadenylyl sulfate <=> Sulfite. Thioredoxin + 3'-Phosphoadenylyl sulfate <=> Thioredoxin disulfide + Sulfite + Adenosine 3',5'-bisphosphate (R02021, EC 1.8.4.8). Catalysed by phosphoadenosine phosphosulfate reductase: cysH (BR0182).
4. Sulfite <=> Hydrogen sulfide. Hydrogen sulfide + 3 NADP+ + 3 H2O <=> Sulfite + 3 NADPH + 3 H+ (R00858, EC 1.8.1.2). Catalysed by sulfite reductase (NADPH) flavoprotein alpha-component: BRA0233; sulfite reductase (NADPH) hemoprotein beta-component: cysI (BR0181).

Reaction sequence 30:
1. Glycine + Lipoylprotein <=> [Protein]-S8-aminomethyldihydrolipoyllysine + CO2 (R03425, EC 1.4.4.2). Catalysed by glycine cleavage system P protein (glycine dehydrogenase): gcvP (BRA0725).
2. [Protein]-S8-aminomethyldihydrolipoyllysine + Tetrahydrofolate <=> Dihydrolipoylprotein + 5,10-Methylenetetrahydrofolate + Ammonia (R04125, EC 2.1.2.10). Catalysed by glycine cleavage system T protein (aminomethyltransferase): gcvT (BRA0727).
3. Dihydrolipoylprotein <=> Lipoylprotein. Dihydrolipoylprotein + NAD+ <=> Lipoylprotein + NADH + H+ (R03815, EC 1.8.1.4). Catalysed by dihydrolipoyl dehydrogenase: lpdA-1, lpdA-2, lpdA-3.
4. From the substrate of step 2: Glycine + Tetrahydrofolate <=> Ammonia + 5,10-Methylenetetrahydrofolate. Glycine + Tetrahydrofolate + NAD+ <=> 5,10-Methylenetetrahydrofolate + Ammonia + CO2 + NADH + H+ (R01221, EC 1.4.1.27). Catalysed by glycine cleavage system P protein (glycine dehydrogenase): gcvP; dihydrolipoyl dehydrogenase: lpdA-1, lpdA-2, lpdA-3; glycine cleavage system T protein (aminomethyltransferase): gcvT; glycine cleavage system H protein: gcvH (BRA0726).

Reaction sequence 31:
1. 3-Methyl-2-oxobutanoic acid + Acetyl-CoA <=> alpha-Isopropylmalate. alpha-Isopropylmalate + CoA <=> Acetyl-CoA + 3-Methyl-2-oxobutanoic acid + H2O (R01213, EC 2.3.3.13). Catalysed by 2-isopropylmalate synthase: BR0679, leuA (BR1566).
2. alpha-Isopropylmalate => (2R,3S)-3-Isopropylmalate. alpha-Isopropylmalate <=> 2-Isopropylmaleate + H2O (R03968, EC 4.2.1.33). Catalysed by 3-isopropylmalate/(R)-2-methylmalate dehydratase large subunit: leuC (BR1906); 3-isopropylmalate/(R)-2-methylmalate dehydratase small subunit: leuD (BRA0883). Then: (2R,3S)-3-Isopropylmalate <=> 2-Isopropylmaleate + H2O (R04001, EC 4.2.1.33). Catalysed by 3-isopropylmalate/(R)-2-methylmalate dehydratase large subunit: leuC; 3-isopropylmalate/(R)-2-methylmalate dehydratase small subunit: leuD.
3. (2R,3S)-3-Isopropylmalate <=> 4-Methyl-2-oxopentanoate. (2R,3S)-3-Isopropylmalate + NAD+ <=> (2S)-2-Isopropyl-3-oxosuccinate + NADH + H+ (R04426, EC 1.1.1.85). Catalysed by 3-isopropylmalate dehydrogenase: leuB (BRA0890). Then: 4-Methyl-2-oxopentanoate + CO2 <=> (2S)-2-Isopropyl-3-oxosuccinate (R01652). Non-enzymatic.

Reaction sequence 32 (genes listed for only part of it):
1. Acetyl-CoA <=> Malonyl-CoA. ATP + Acetyl-CoA + HCO3- <=> ADP + Orthophosphate + Malonyl-CoA (R00742, EC 6.4.1.2). Catalysed by acetyl-CoA carboxylase, biotin carboxylase subunit: accC (BR0906); acetyl-CoA carboxylase carboxyl transferase subunit alpha: accA (BR2032); acetyl-CoA carboxylase carboxyl transferase subunit beta: accD (BR2107); acetyl-CoA carboxylase biotin carboxyl carrier protein: accB (BR0907).
2. Malonyl-CoA <=> Malonyl-[acyl-carrier protein]. Malonyl-CoA + Acyl-carrier protein <=> CoA + Malonyl-[acyl-carrier protein] (R01626, EC 2.3.1.39). Catalysed by [acyl-carrier-protein] S-malonyltransferase: fabD (BR0457).
3. From the substrate of step 1: Acetyl-CoA <=> Acetyl-[acyl-carrier protein]. Reaction R01624. No gene is listed for this step.
4. Acetyl-[acyl-carrier protein] + Malonyl-[acyl-carrier protein] <=> Acetoacetyl-[acp]. Reaction R04355 (fabB, fabF, BR0853, BR0854), as in step 1 of reaction sequence 1.
* Alternative to steps 3-4: Acetyl-CoA + Malonyl-[acyl-carrier protein] <=> Acetoacetyl-[acp]. Acetyl-CoA + Malonyl-[acyl-carrier protein] <=> Acetoacetyl-[acp] + CoA + CO2 (R10707, EC 2.3.1.180). Catalysed by 3-oxoacyl-[acyl-carrier-protein] synthase III: fabH (BR0777), BRA0488.

Reaction sequence 33:
1. Octanoyl-[acp] <=> [Lipoyl-carrier protein E2]-N6-octanoyl-L-lysine. Octanoyl-[acp] + Lipoyl-carrier protein E2 <=> [Lipoyl-carrier protein E2]-N6-octanoyl-L-lysine + Acyl-carrier protein (R12427, EC 2.3.1.181). Catalysed by lipoyl(octanoyl) transferase: lipB (BRA0589).
2. [Lipoyl-carrier protein E2]-N6-octanoyl-L-lysine <=> Enzyme N6-(dihydrolipoyl)lysine. [Lipoyl-carrier protein E2]-N6-octanoyl-L-lysine + [Fe-S] cluster scaffold protein carrying a [4Fe-4S]2+ cluster + 2 S-Adenosyl-L-methionine + 2 Reduced [2Fe-2S] ferredoxin + 8 H+ <=> Enzyme N6-(dihydrolipoyl)lysine + [Fe-S] cluster scaffold protein + 2 Hydrogen sulfide + 4 Fe2+ + 2 L-Methionine + 2 5'-Deoxyadenosine + 2 Oxidized [2Fe-2S] ferredoxin (R12423, EC 2.8.1.8). Catalysed by lipoyl synthase: lipA (BR1124).
3. From the substrate of step 1: Octanoyl-[acp] <=> [Glycine cleavage system H]-N6-octanoyl-L-lysine. Octanoyl-[acp] + Glycine cleavage system H <=> [Glycine cleavage system H]-N6-octanoyl-L-lysine + Acyl-carrier protein (R12428, EC 2.3.1.181). Catalysed by lipoyl(octanoyl) transferase: lipB.
4. [Glycine cleavage system H]-N6-octanoyl-L-lysine <=> Dihydrolipoylprotein. [Glycine cleavage system H]-N6-octanoyl-L-lysine + [Fe-S] cluster scaffold protein carrying a [4Fe-4S]2+ cluster + 2 S-Adenosyl-L-methionine + 2 Reduced [2Fe-2S] ferredoxin + 8 H+ <=> Dihydrolipoylprotein + [Fe-S] cluster scaffold protein + 2 Hydrogen sulfide + 4 Fe2+ + 2 L-Methionine + 2 5'-Deoxyadenosine + 2 Oxidized [2Fe-2S] ferredoxin (R12424, EC 2.8.1.8). Catalysed by lipoyl synthase: lipA.

Reaction sequence 34:
1. GMP <=> Guanosine. GMP + H2O <=> Guanosine + Orthophosphate (R01227, EC 3.1.3.5). Catalysed by 5'/3'-nucleotidase: surE.
2. Guanosine <=> Guanine. Guanosine + Orthophosphate <=> Guanine + alpha-D-Ribose 1-phosphate (R02147, EC 2.4.2.1). Catalysed by purine-nucleoside/S-methyl-5'-thioadenosine phosphorylase / adenosine deaminase: BR1530.
3. Guanine <=> Xanthine. Guanine + H2O <=> Xanthine + Ammonia (R01676, EC 3.5.4.3). Catalysed by guanine deaminase: BR0354.
4. Xanthine <=> Urate. Reaction R02103 (BR0349, BR0350), as in step 7 of reaction sequence 18.

Reaction sequence 35:
1. 3-Phospho-D-glycerate <=> 3-Phosphonooxypyruvate. 3-Phospho-D-glycerate + NAD+ <=> 3-Phosphonooxypyruvate + NADH + H+ (R01513, EC 1.1.1.95). Catalysed by D-3-phosphoglycerate dehydrogenase / 2-oxoglutarate reductase: serA-1 (BR1685), serA-2 (BRA0453).
2. 3-Phosphonooxypyruvate <=> O-Phospho-L-serine. O-Phospho-L-serine + 2-Oxoglutarate <=> 3-Phosphonooxypyruvate + L-Glutamate (R04173, EC 2.6.1.52). Catalysed by phosphoserine aminotransferase: serC (BR1687).
3. O-Phospho-L-serine <=> L-Serine. O-Phospho-L-serine + H2O <=> L-Serine + Orthophosphate (R00582, EC 3.1.3.3). Catalysed by phosphoserine phosphatase: serB (BR1391).

Reaction sequence 36:
1. L-Glutamate <=> L-Glutamyl 5-phosphate. ATP + L-Glutamate <=> ADP + L-Glutamyl 5-phosphate (R00239, EC 2.7.2.11). Catalysed by glutamate 5-kinase: proB (BR1844).
2. L-Glutamyl 5-phosphate <=> L-Glutamate 5-semialdehyde. L-Glutamate 5-semialdehyde + Orthophosphate + NADP+ <=> L-Glutamyl 5-phosphate + NADPH + H+ (R03313, EC 1.2.1.41). Catalysed by glutamate-5-semialdehyde dehydrogenase: proA (BR1843).
3. L-Glutamate 5-semialdehyde <=> (S)-1-Pyrroline-5-carboxylate. L-Glutamate 5-semialdehyde <=> (S)-1-Pyrroline-5-carboxylate + H2O (R03314). Non-enzymatic.
4. (S)-1-Pyrroline-5-carboxylate <=> L-Proline. L-Proline + NADP+ <=> (S)-1-Pyrroline-5-carboxylate + NADPH + H+ (R01251, EC 1.5.1.2). Catalysed by pyrroline-5-carboxylate reductase: proC (BRA0782).

Reaction sequence 37:
1. alpha-D-Glucose <=> alpha-D-Glucose 6-phosphate. ATP + alpha-D-Glucose <=> ADP + alpha-D-Glucose 6-phosphate (R01786, EC 2.7.1.2). Catalysed by glucokinase: glk (BRA1049).
2. alpha-D-Glucose 6-phosphate <=> D-Glucose 1-phosphate. D-Glucose 1-phosphate <=> alpha-D-Glucose 6-phosphate (R00959, EC 5.4.2.2). Catalysed by phosphoglucomutase: pgm (BR0058).
3. D-Glucose 1-phosphate <=> UDP-glucose. UTP + D-Glucose 1-phosphate <=> Diphosphate + UDP-glucose (R00289, EC 2.7.7.9). Catalysed by UTP--glucose-1-phosphate uridylyltransferase: galU (BRA0071).

Reaction sequence 38:
1. Choline <=> Betaine aldehyde. Choline + Acceptor <=> Betaine aldehyde + Reduced acceptor (R01025, EC 1.1.99.1). Catalysed by choline dehydrogenase: betA (BR0553).
2. Betaine aldehyde <=> Betaine. Betaine aldehyde + NAD+ + H2O <=> Betaine + NADH + 2 H+ (R02565, EC 1.2.1.8). Catalysed by betaine-aldehyde dehydrogenase: betB (BR0552). Alternatively: Betaine aldehyde + NADP+ + H2O <=> Betaine + NADPH + 2 H+ (R02566, EC 1.2.1.8). Catalysed by betaine-aldehyde dehydrogenase: betB.

Reaction sequence 39:
1. Phosphatidylethanolamine <=> Phosphatidyl-N-methylethanolamine. S-Adenosyl-L-methionine + Phosphatidylethanolamine <=> S-Adenosyl-L-homocysteine + Phosphatidyl-N-methylethanolamine (R02056, EC 2.1.1.17). Catalysed by phosphatidylethanolamine/phosphatidyl-N-methylethanolamine N-methyltransferase: pmtA (BR2127).

Name of this pathway: Metabolic pathways - Brucella suis 1330
KEGG pathway bms01100
